AGORA2 Bifidobacterium animalis subsp lactis B420: Selenoamino acid metabolism
Organism: Bifidobacterium animalis subsp lactis B420
3 reactions and 5 genes.

reaction | equation | compartment | EC | gene rule | PMID
HMR_7137: Cystathionine Gamma-Lyase | H2O + selenomethionine ⇌ 2-Oxobutanoate + Methaneselenol + Ammonium | cytosol | 4.4.1.1 | 1168290.3.436.peg or 1168290.3.567.peg | -
SELCYSS: selenocysteine synthase | Selenophosphate + L-Seryl-tRNA(Sec) → H+ + phosphate + L-Selenocysteinyl-tRNA(Sec) | cytosol | 2.9.1.1 | WP_004219347.1 | -
SELCYSTS: Selanocystathionine Beta-Synthase | Selenohomocysteine + L-serine → H2O + Selenocystathionine | cytosol | 4.2.1.22 | W7Y_RS02810 or WP_004218807.1 | -

Genes: 1168290.3.436.peg, 1168290.3.567.peg, WP_004219347.1, W7Y_RS02810, WP_004218807.1